Fructose and mannose metabolism in Barnesiella viscericola DSM 18177
Subsystem of KBase model GCF_000512915.1, a genome-scale metabolic model of Barnesiella viscericola DSM 18177. It holds 8 reactions and 8 genes.
The model file names no subsystems; reactions are grouped by the subsystem or pathway that their identifiers have in BiGG, VMH, KEGG or MetaCyc, so a group may be only a fragment of its pathway.

- D-fructose-1-phosphate <-> Glycerone-phosphate + D-Glyceraldehyde in the cytosol. D-Fructose 1-phosphate D-glyceraldehyde-3-phosphate-lyase (EC 4.1.2.13), encoded by BARVI_RS08835.
- L-Fuculose1-phosphate <-> Glycerone-phosphate + L-Lactaldehyde in the cytosol. L-Fuculose-1-phosphate lactaldehyde-lyase (EC 4.1.2.17), encoded by BARVI_RS10910.
- NADP + GDP-L-fucose <-> NADPH + H+ + GDP-4-dehydro-D-rhamnose in the cytosol. GDP-L-fucose:NADP+ 4-oxidoreductase (3,5-epimerizing) (EC 1.1.1.271), encoded by BARVI_RS00440.
- L-Fucose <-> L-Fuculose in the cytosol. L-fucose aldose-ketose-isomerase (EC 5.3.1.25, 5.3.1.3), encoded by fucI.
- ATP + L-Fuculose <-> ADP + H+ + L-Fuculose1-phosphate in the cytosol. ATP:L-fuculose 1-phosphotransferase (EC 2.7.1.51), encoded by BARVI_RS10915.
- D-mannose-6-phosphate <-> D-Mannose1-phosphate in the cytosol. D-Mannose 6-phosphate 1,6-phosphomutase (EC 5.4.2.8), encoded by glmM.
- GDP + D-Mannose1-phosphate <-> Phosphate + GDP-mannose in the cytosol. GDP:D-mannose-1-phosphate guanylyltransferase (EC 2.7.7.22), encoded by BARVI_RS07235.
- GDP-mannose -> H2O + GDP-4-dehydro-D-rhamnose in the cytosol. GDP-mannose 4,6-hydro-lyase (GDP-4-dehydro-6-deoxy-D-mannose-forming) (EC 4.2.1.47), encoded by gmd.

Genes: gmd, BARVI_RS10915, BARVI_RS10910, BARVI_RS08835, BARVI_RS07235, BARVI_RS00440, fucI, glmM